Path2Models BMID000000140752: Terpenoid backbone biosynthesis
Organism: Streptococcus infantarius (strain CJ18)
13 reactions and 10 genes.
The model assigns no subsystems; reactions are grouped by the KEGG pathway of their KEGG reaction, so a group may be only a fragment of its pathway. Arrows are two-way because the pipeline did not curate directions.

1. acetyl-CoA:acetoacetyl-CoA C-acetyltransferase (thioester-hydrolysing, carboxymethyl-forming) (MNXR2982_i), EC 2.3.3.10, 4.1.3.5
   H(+) + CoA + (3S)-3-hydroxy-3-methylglutaryl-CoA(5-) <=> acetoacetyl-CoA(4-) + H2O + acetyl-CoA(4-)  (intracellular)
   Genes: Sinf_1090
   KEGG R01978

2. 1-Deoxy-D-xylulose-5-phosphate pyruvate-lyase (carboxylating) (MNXR1819_i), EC 2.2.1.7
   H(+) + pyruvate + D-glyceraldehyde 3-phosphate <=> CO(2) + 1-deoxy-D-xylulose 5-phosphate(2-)  (intracellular)
   Genes: Sinf_1132
   KEGG R05636

3. ATP:(R)-5-diphosphomevalonate carboxy-lyase (adding ATP; isopentenyl-diphosphate-forming) (MNXR55296_i), EC 4.1.1.33
   H(+) + CO(2) + ADP + Isopentenyl diphosphate + phosphate <=> ATP + (R)-Mevalonate-5-diphosphate  (intracellular)
   Genes: Sinf_1096
   KEGG R01121

4. ATP:(R)-5-phosphomevalonate phosphotransferase (MNXR55839_i), EC 2.7.4.2
   (R)-Mevalonate-5-diphosphate + ADP <=> H(+) + ATP + (R)-5-phosphonatomevalonate(3-)  (intracellular)
   Genes: Sinf_1095
   KEGG R03245

5. ATP:(R)-mevalonate 5-phosphotransferase (MNXR3507_i), EC 2.7.1.36
   H(+) + (R)-5-phosphonatomevalonate(3-) + ADP <=> ATP + (R)-mevalonate  (intracellular)
   Genes: Sinf_1097
   KEGG R02245

6. (R)-Mevalonate:NAD+ oxidoreductase (CoA-acetylating) (MNXR14942_i), EC 1.1.1.88
   2 H(+) + 2 NADH(2-) + (3S)-3-hydroxy-3-methylglutaryl-CoA(5-) <=> CoA + (R)-mevalonate + 2 NAD(+)  (intracellular)
   Genes: Sinf_1091
   KEGG R02081

7. (R)-Mevalonate:NADP+ oxidoreductase (CoA acylating) (MNXR2981_i), EC 1.1.1.34
   2 H(+) + (3S)-3-hydroxy-3-methylglutaryl-CoA(5-) + 2 NADPH <=> CoA + (R)-mevalonate + 2 NADP(+)  (intracellular)
   Genes: Sinf_1091
   KEGG R02082

8. ATP:4-(Cytidine 5'-diphospho)-2-C-methyl-D-erythritol 2-phosphotransferase (MNXR1102_i), EC 2.7.1.148
   H(+) + 4-CDP-2-C-methyl-D-erythritol 2-phosphate + ADP <=> 4-CDP-2-C-methyl-D-erythritol(2-) + ATP  (intracellular)
   Genes: Sinf_0075
   KEGG R05634

9. Isopentenyl-diphosphate delta3-delta2-isomerase (MNXR55657_i), EC 5.3.3.2
   Dimethylallyl diphosphate <=> Isopentenyl diphosphate  (intracellular)
   Genes: Sinf_1094
   KEGG R01123

10. GPPSYN-RXN (MNXR55238_i), EC 2.5.1.1, 2.5.1.10, 2.5.1.29
   Dimethylallyl diphosphate + Isopentenyl diphosphate <=> Geranyl diphosphate + diphosphate(3-)  (intracellular)
   Genes: Sinf_0510
   KEGG R01658

11. Geranyl-diphosphate:isopentenyl-diphosphate geranyltrans-transferase (MNXR55607_i), EC 2.5.1.1, 2.5.1.10, 2.5.1.29
   Geranyl diphosphate + Isopentenyl diphosphate <=> diphosphate(3-) + Farnesyl diphosphate  (intracellular)
   Genes: Sinf_0510
   KEGG R02003

12. (2E,6E)-farnesyl-diphosphate:isopentenyl-diphosphate cistransferase (adding 8 isopentenyl units) (MNXR55990_i), EC 2.5.1.31
   Farnesyl diphosphate + 8 Isopentenyl diphosphate <=> 8 diphosphate(3-) + Undecaprenyl diphosphate  (intracellular)
   Genes: Sinf_0211
   KEGG R06447

13. trans,trans-Farnesyl-diphosphate:isopentenyl-diphosphate farnesyltranstransferase (MNXR55435_i), EC 2.5.1.29
   Farnesyl diphosphate + Isopentenyl diphosphate <=> diphosphate(3-) + Geranylgeranyl diphosphate  (intracellular)
   Genes: Sinf_0510
   KEGG R02061

Genes: Sinf_1090, Sinf_1132, Sinf_0075, Sinf_1097, Sinf_1091, Sinf_1094, Sinf_1096, Sinf_1095, Sinf_0510, Sinf_0211